One subsystem of SRR9220374.asm1 (Gibbons-Lab/2021_microbiome_course_data), a genome-scale metabolic model of an organism or community that the file does not name: 165 reactions and 186 genes.
The model file names no subsystems; reactions are grouped by the subsystem or pathway that their identifiers have in BiGG, VMH, KEGG or MetaCyc, so a group may be only a fragment of its pathway.

1. P-aminobenzoyl-glutamate hydrolase
   4-aminobenzoyl-glutamate + H2O ⇌ 4-Aminobenzoate + L-Glutamate  (cytosol)
   Genes: k141_12_7

2. Dihydropteroate synthase, EC 2.5.1.15
   4-Aminobenzoate + 6-hydroxymethyl-dihydropterin pyrophosphate → Dihydropteroate + Diphosphate  (cytosol)
   Genes: k141_47_175

3. Dihydrofolate synthase, EC 6.3.2.12, 6.3.2.17
   ATP + Dihydropteroate + L-Glutamate → ADP + 7,8-Dihydrofolate + H+ + Phosphate  (cytosol)
   Genes: k141_48_42

4. Dihydrofolate reductase, EC 1.5.1.3
   7,8-Dihydrofolate + H+ + Nicotinamide adenine dinucleotide phosphate - reduced ⇌ Nicotinamide adenine dinucleotide phosphate + 5,6,7,8-Tetrahydrofolate  (cytosol)
   Genes: k141_47_175 or k141_54_56 or k141_70_67 or k141_78_29 or k141_84_80

5. Gamma-glutamylcysteine synthetase, EC 6.3.2.2
   ATP + L-Cysteine + L-Glutamate → ADP + Gamma-L-Glutamyl-L-cysteine + H+ + Phosphate  (cytosol)
   Genes: k141_16_57

6. Glutathione synthetase, EC 6.3.2.3
   ATP + Gamma-L-Glutamyl-L-cysteine + Glycine → ADP + Reduced glutathione + H+ + Phosphate  (cytosol)
   Genes: k141_78_130

7. Formaldehyde glutathione ligase (spontaneous), EC 4.4.1.22
   Formaldehyde + Reduced glutathione ⇌ Hydroxymethylglutathione  (cytosol)
   Genes: none (spontaneous)

8. Formaldehyde dehydrogenase, EC 1.1.1.284
   Hydroxymethylglutathione + Nicotinamide adenine dinucleotide ⇌ S-Formylglutathione + H+ + Nicotinamide adenine dinucleotide - reduced  (cytosol)
   Genes: k141_80_136

9. S-Formylglutathione hydralase, EC 3.1.2.12
   S-Formylglutathione + H2O → Formate + Reduced glutathione + H+  (cytosol)
   Genes: k141_42_79 or k141_80_137

10. Glutathione oxidoreductase, EC 1.8.1.7
   Oxidized glutathione + H+ + Nicotinamide adenine dinucleotide phosphate - reduced ⇌ 2 Reduced glutathione + Nicotinamide adenine dinucleotide phosphate  (cytosol)
   Genes: k141_12_8 or k141_17_26 or k141_36_72 or (k141_17_26 and k141_70_115)

11. Glutamyl-tRNA synthetase, EC 6.1.1.17, 6.1.1.24
   ATP + L-Glutamate + TRNA (Glu) → AMP + L-Glutamyl-tRNA(Glu) + Diphosphate  (cytosol)
   Genes: k141_54_34 or k141_91_60

12. Glutamyl-tRNA reductase, EC 1.2.1.70
   L-Glutamyl-tRNA(Glu) + H+ + Nicotinamide adenine dinucleotide phosphate - reduced → L-Glutamate 1-semialdehyde + Nicotinamide adenine dinucleotide phosphate + TRNA (Glu)  (cytosol)
   Genes: k141_51_377

13. Glutamate-1-semialdehyde aminotransferase, EC 5.4.3.8
   L-Glutamate 1-semialdehyde ⇌ 5-Amino-4-oxopentanoate  (cytosol)
   Genes: k141_84_195

14. Porphobilinogen synthase, EC 4.2.1.24
   2 5-Amino-4-oxopentanoate → 2 H2O + H+ + Porphobilinogen  (cytosol)
   Genes: k141_80_130

15. Hydroxymethylbilane synthase, EC 2.5.1.61, 4.3.1.8
   H2O + 4 Porphobilinogen → Hydroxymethylbilane + 4 Ammonium  (cytosol)
   Genes: k141_79_36

16. Uroporphyrinogen-III synthase, EC 4.2.1.75
   Hydroxymethylbilane → H2O + Uroporphyrinogen III  (cytosol)
   Genes: k141_17_153 or k141_79_35

17. Uroporphyrinogen methyltransferase, EC 2.1.1.107
   2 S-Adenosyl-L-methionine + Uroporphyrinogen III → 2 S-Adenosyl-L-homocysteine + Dihydrosirohydrochlorin + H+  (cytosol)
   Genes: k141_17_153 or k141_79_34

18. Sirohydrochlorin dehydrogenase (NAD), EC 1.3.1.76
   Dihydrosirohydrochlorin + Nicotinamide adenine dinucleotide → H+ + Nicotinamide adenine dinucleotide - reduced + Sirohydrochlorin  (cytosol)
   Genes: k141_17_153

19. Sirohydrochlorin ferrochelatase, EC 4.99.1.4
   Fe2+ + Sirohydrochlorin → 3 H+ + Siroheme  (cytosol)
   Genes: k141_17_153

20. Uroporphyrinogen decarboxylase (uroporphyrinogen III), EC 4.1.1.37
   4 H+ + Uroporphyrinogen III → 4 CO2 + Coproporphyrinogen III  (cytosol)
   Genes: k141_72_18

21. Coproporphyrinogen oxidase (O2 required), EC 1.3.3.3
   Coproporphyrinogen III + 2 H+ + O2 → 2 CO2 + 2 H2O + Protoporphyrinogen IX  (cytosol)
   Genes: k141_54_64 or k141_78_138 or (k141_12_104 and k141_78_138)

22. Protoporphyrinogen oxidase (aerobic), EC 1.3.3.4
   1.5 O2 + Protoporphyrinogen IX → 3 H2O + Protoporphyrin  (cytosol)
   Genes: k141_51_379 or k141_79_99

23. Ferrochelatase, EC 4.99.1.1
   Fe2+ + Protoporphyrin → 2 H+ + Protoheme  (cytosol)
   Genes: k141_51_122 or k141_54_59 or k141_80_29

24. Heme O synthase, EC 2.5.1.-
   Farnesyl diphosphate + H2O + Protoheme → Heme O C49H56FeN4O5 + Diphosphate  (cytosol)
   Genes: k141_80_75

25. Protoporphyrinogen oxidase (anaerobic), EC 1.3.3.4
   3 Fumarate + Protoporphyrinogen IX → Protoporphyrin + 3 Succinate  (cytosol)
   Genes: k141_79_99

26. Oxygen Independent coproporphyrinogen-III oxidase, EC 1.3.98.3, 1.3.99.22
   2 S-Adenosyl-L-methionine + Coproporphyrinogen III → 2 CO2 + 2 5'-Deoxyadenosine + 2 L-Methionine + Protoporphyrinogen IX  (cytosol)
   Genes: k141_12_104 or k141_78_138

27. 5'-deoxyadenosine nuclosidase
   5'-Deoxyadenosine + H2O → 5'-deoxyribose + Adenine  (cytosol)
   Genes: k141_84_200

28. GSEALD
   L-Glutamate 1-semialdehyde + H2O + Nicotinamide adenine dinucleotide phosphate → L-Glutamate + 2 H+ + Nicotinamide adenine dinucleotide phosphate - reduced  (cytosol)

29. O-Phospho-4-hydroxy-L-threonine:2-oxoglutarate aminotransferase, EC 2.6.1.52
   L-Glutamate + 2-Oxo-3-hydroxy-4-phosphobutanoate ⇌ 2-Oxoglutarate + O-Phospho-4-hydroxy-L-threonine  (cytosol)
   Genes: k141_40_32

30. 2-oxoglutarate decarboxylase, EC 4.1.1.71
   2-Oxoglutarate + H+ + Thiamine diphosphate → CO2 + Succinate semialdehyde-thiamin diphosphate anion  (cytosol)
   Genes: k141_48_89

31. 2-succinyl-6-hydroxy-2,4-cyclohexadiene 1-carboxylate synthase
   Isochorismate + Succinate semialdehyde-thiamin diphosphate anion → 2-Succinyl-6-hydroxy-2,4-cyclohexadiene-1-carboxylate + Pyruvate + Thiamine diphosphate  (cytosol)
   Genes: k141_48_89

32. O-succinylbenzoate-CoA synthase, EC 4.2.1.113
   2-Succinyl-6-hydroxy-2,4-cyclohexadiene-1-carboxylate → H2O + O-Succinylbenzoate  (cytosol)
   Genes: k141_48_92

33. O-succinylbenzoate-CoA ligase, EC 6.2.1.26
   ATP + Coenzyme A + O-Succinylbenzoate → AMP + Diphosphate + O-Succinylbenzoyl-CoA  (cytosol)
   Genes: k141_48_93 or k141_84_69

34. 1,4-dihydroxy-2-napthoyl-CoA synthase
   H+ + O-Succinylbenzoyl-CoA → 1,4-dihydroxy-2-napthoyl-CoA + H2O  (cytosol)
   Genes: k141_48_91

35. 1,4-dihydroxy-2-napthoyl-CoA thioesterase
   1,4-dihydroxy-2-napthoyl-CoA + H2O → Coenzyme A + 1,4-Dihydroxy-2-naphthoate + H+  (cytosol)
   Genes: k141_70_146 or k141_91_7

36. 1,4-dihydroxy-2-naphthoate octaprenyltransferase
   1,4-Dihydroxy-2-naphthoate + All-trans-Octaprenyl diphosphate → 2-Demethylmenaquinone 8 + CO2 + H+ + Diphosphate  (cytosol)
   Genes: k141_55_110

37. S-adenosylmethione:2-demethylmenaquinone methyltransferase
   2-Demethylmenaquinone 8 + S-Adenosyl-L-methionine → S-Adenosyl-L-homocysteine + H+ + Menaquinone 8  (cytosol)
   Genes: k141_79_84

38. L-aspartate oxidase
   L-Aspartate + Menaquinone 8 → H+ + Iminoaspartate + Menaquinol 8  (cytosol)
   Genes: k141_54_181

39. Quinolinate synthase, EC 2.5.1.72
   Dihydroxyacetone phosphate + Iminoaspartate → 2 H2O + Phosphate + Quinolinate  (cytosol)
   Genes: k141_40_192

40. Nicotinate-nucleotide diphosphorylase (carboxylating), EC 2.4.2.19
   2 H+ + 5-Phospho-alpha-D-ribose 1-diphosphate + Quinolinate → CO2 + Nicotinate D-ribonucleotide + Diphosphate  (cytosol)
   Genes: k141_84_142

41. 1,4-dihydroxy-2-naphthoate octaprenyltransferase, EC 2.5.1.74
   1,4-Dihydroxy-2-naphthoate + H+ + All-trans-Octaprenyl diphosphate → 2-Demethylmenaquinol 8 + CO2 + Diphosphate  (cytosol)
   Genes: k141_12_41 or k141_48_46

42. S-adenosylmethione:2-demthylmenaquinole methyltransferase (menaquinone 8), EC 2.1.1.163
   2-Demethylmenaquinol 8 + S-Adenosyl-L-methionine → S-Adenosyl-L-homocysteine + H+ + Menaquinol 8  (cytosol)
   Genes: k141_79_84

43. Naphthoate synthase, EC 4.1.3.36
   O-Succinylbenzoyl-CoA → Coenzyme A + 1,4-Dihydroxy-2-naphthoate  (cytosol)
   Genes: k141_48_91 or k141_84_68

44. 1-deoxy-D-xylulose 5-phosphate synthase, EC 2.2.1.7
   Glyceraldehyde 3-phosphate + H+ + Pyruvate → CO2 + 1-deoxy-D-xylulose 5-phosphate  (cytosol)
   Genes: k141_80_83

45. 1-deoxy-D-xylulose reductoisomerase, EC 1.1.1.267
   1-deoxy-D-xylulose 5-phosphate + H+ + Nicotinamide adenine dinucleotide phosphate - reduced → 2-C-methyl-D-erythritol 4-phosphate + Nicotinamide adenine dinucleotide phosphate  (cytosol)
   Genes: k141_84_212

46. 2-C-methyl-D-erythritol 4-phosphate cytidylyltransferase, EC 2.7.7.60
   2-C-methyl-D-erythritol 4-phosphate + CTP + H+ → 4-(cytidine 5'-diphospho)-2-C-methyl-D-erythritol + Diphosphate  (cytosol)
   Genes: k141_16_114 or k141_16_115

47. 4-(cytidine 5'-diphospho)-2-C-methyl-D-erythritol kinase, EC 2.7.1.148
   4-(cytidine 5'-diphospho)-2-C-methyl-D-erythritol + ATP → 2-phospho-4-(cytidine 5'-diphospho)-2-C-methyl-D-erythritol + ADP + H+  (cytosol)
   Genes: k141_51_375

48. 2-C-methyl-D-erythritol 2,4-cyclodiphosphate synthase, EC 4.6.1.12
   2-phospho-4-(cytidine 5'-diphospho)-2-C-methyl-D-erythritol → 2-C-methyl-D-erythritol 2,4-cyclodiphosphate + CMP  (cytosol)
   Genes: k141_16_114

49. 2C-methyl-D-erythritol 2,4 cyclodiphosphate dehydratase
   2-C-methyl-D-erythritol 2,4-cyclodiphosphate + Nicotinamide adenine dinucleotide - reduced → 1-hydroxy-2-methyl-2-(E)-butenyl 4-diphosphate + H2O + Nicotinamide adenine dinucleotide  (cytosol)
   Genes: k141_54_128

50. 1-hydroxy-2-methyl-2-(E)-butenyl 4-diphosphate reductase (dmpp), EC 1.17.1.2
   1-hydroxy-2-methyl-2-(E)-butenyl 4-diphosphate + H+ + Nicotinamide adenine dinucleotide - reduced → Dimethylallyl diphosphate + H2O + Nicotinamide adenine dinucleotide  (cytosol)
   Genes: k141_40_28 or k141_84_60

51. Dimethylallyltranstransferase, EC 2.5.1.1
   Dimethylallyl diphosphate + Isopentenyl diphosphate → Geranyl diphosphate + Diphosphate  (cytosol)
   Genes: k141_47_185 or k141_80_82

52. Geranyltranstransferase, EC 2.5.1.10
   Geranyl diphosphate + Isopentenyl diphosphate → Farnesyl diphosphate + Diphosphate  (cytosol)
   Genes: k141_47_185 or k141_80_82 or k141_84_213

53. Octaprenyl pyrophosphate synthase, EC 2.5.1.90
   Farnesyl diphosphate + 5 Isopentenyl diphosphate → All-trans-Octaprenyl diphosphate + 5 Diphosphate  (cytosol)
   Genes: k141_47_185

54. Hydroxybenzoate octaprenyltransferase, EC 2.5.1.39
   4-Hydroxybenzoate + All-trans-Octaprenyl diphosphate → 3-Octaprenyl-4-hydroxybenzoate + Diphosphate  (cytosol)
   Genes: k141_55_110

55. Octaprenyl-hydroxybenzoate decarboxylase, EC 4.1.1.98
   3-Octaprenyl-4-hydroxybenzoate + H+ → 2-Octaprenylphenol + CO2  (cytosol)
   Genes: k141_48_46 or k141_79_92 or (k141_48_46 and k141_79_92)

56. 2-Octaprenylphenol hydroxylase
   2-Octaprenylphenol + 0.5 O2 → 2-Octaprenyl-6-hydroxyphenol  (cytosol)
   Genes: k141_79_86

57. 2-Octaprenylphenol hydroxylase (NADPH)
   2-Octaprenylphenol + H+ + Nicotinamide adenine dinucleotide phosphate - reduced + O2 → 2-Octaprenyl-6-hydroxyphenol + H2O + Nicotinamide adenine dinucleotide phosphate  (cytosol)
   Genes: k141_78_89

58. Undecaprenyl diphosphate synthase, EC 2.5.1.31
   Farnesyl diphosphate + 8 Isopentenyl diphosphate + H+ → 8 Diphosphate + Undecaprenyl diphosphate  (cytosol)
   Genes: k141_84_213 or (k141_47_185 and k141_84_213)

59. Isopentenyl-diphosphate D-isomerase, EC 5.3.3.2
   Isopentenyl diphosphate ⇌ Dimethylallyl diphosphate  (cytosol)
   Genes: k141_36_67 or k141_78_73

60. 1-hydroxy-2-methyl-2-(E)-butenyl 4-diphosphate reductase (ipdp), EC 1.17.1.2
   1-hydroxy-2-methyl-2-(E)-butenyl 4-diphosphate + H+ + Nicotinamide adenine dinucleotide - reduced → H2O + Isopentenyl diphosphate + Nicotinamide adenine dinucleotide  (cytosol)
   Genes: k141_40_28 or k141_84_60

61. Pyridoxine 5'-phosphate synthase
   1-deoxy-D-xylulose 5-phosphate + Nicotinamide adenine dinucleotide + O-Phospho-4-hydroxy-L-threonine → CO2 + 2 H2O + H+ + Nicotinamide adenine dinucleotide - reduced + Pyridoxine 5'-phosphate + Phosphate  (cytosol)
   Genes: k141_91_62 or (k141_54_171 and k141_84_86) or (k141_54_171 and k141_91_62)

62. Pyridoxine 5'-phosphate oxidase, EC 1.4.3.5
   O2 + Pyridoxine 5'-phosphate → Hydrogen peroxide + Pyridoxal 5'-phosphate  (cytosol)
   Genes: k141_70_100

63. D-alanine transaminase
   D-Alanine + Pyridoxal 5'-phosphate → Pyridoxamine 5'-phosphate + Pyruvate  (cytosol)
   Genes: k141_40_73 or k141_54_158 or (k141_40_73 and k141_54_158)

64. Pyridoxamine 5'-phosphate oxidase, EC 1.4.3.5
   H2O + O2 + Pyridoxamine 5'-phosphate → Hydrogen peroxide + Ammonium + Pyridoxal 5'-phosphate  (cytosol)
   Genes: k141_70_100

65. Alanine transaminase
   L-Alanine + Pyridoxal 5'-phosphate → Pyridoxamine 5'-phosphate + Pyruvate  (cytosol)
   Genes: k141_40_73 or k141_54_158 or (k141_40_73 and k141_54_158)

66. Pyridoxal 5-phosphate phosphatase, EC 3.1.3.74
   H2O + Pyridoxal 5'-phosphate → Phosphate + Pyridoxal  (cytosol)
   Genes: k141_40_176 or k141_79_58 or k141_80_57 or k141_91_74

67. Pyridoxal kinase, EC 2.7.1.35
   ATP + Pyridoxal → ADP + H+ + Pyridoxal 5'-phosphate  (cytosol)
   Genes: k141_54_49 or k141_70_98

68. Pyridoxine 5-phosphate phosphatase, EC 3.1.3.74
   H2O + Pyridoxine 5'-phosphate → Phosphate + Pyridoxine  (cytosol)
   Genes: k141_40_176

69. Pyridoxine kinase, EC 2.7.1.35
   ATP + Pyridoxine → ADP + H+ + Pyridoxine 5'-phosphate  (cytosol)
   Genes: k141_54_49 or k141_70_98

70. Thiazole phosphate synthesis
   ATP + L-Cysteine + 1-deoxy-D-xylulose 5-phosphate + L-Tyrosine → 4-Hydroxy-benzyl alcohol + 4-Methyl-5-(2-phosphoethyl)-thiazole + L-Alanine + AMP + CO2 + H2O + H+ + Diphosphate  (cytosol)
   Genes: k141_40_117 or k141_54_143 or k141_70_140 or k141_72_11 or k141_80_86 or (k141_40_117 and k141_54_143) or (k141_40_117 and k141_70_140) or (k141_72_13 and k141_80_80) or (k141_54_143 and k141_72_11 and k141_80_80) or (k141_54_143 and k141_72_10 and k141_72_11 and k141_72_13 and k141_80_80) or (k141_72_10 and k141_72_11 and k141_72_13 and k141_80_79 and k141_80_80) or (k141_54_143 and k141_72_10 and k141_72_11 and k141_72_12 and k141_72_13 and k141_80_80)

71. Thiamine-phosphate diphosphorylase, EC 2.5.1.3
   2-Methyl-4-amino-5-hydroxymethylpyrimidine diphosphate + 4-Methyl-5-(2-phosphoethyl)-thiazole + H+ → Diphosphate + Thiamin monophosphate  (cytosol)
   Genes: k141_42_130 or k141_72_14

72. Thiamine-phosphate kinase, EC 2.7.4.16
   ATP + Thiamin monophosphate → ADP + Thiamine diphosphate  (cytosol)
   Genes: k141_80_80 or k141_80_86

73. Thiamin pyrophosphatase, EC 3.6.1.-, 3.6.1.15
   H2O + Thiamine diphosphate → H+ + Phosphate + Thiamin monophosphate  (cytosol)
   Genes: k141_51_229 or k141_78_137

74. 8-amino-7-oxononanoate synthase, EC 2.3.1.47
   L-Alanine + H+ + Pimeloyl-CoA ⇌ 8-Amino-7-oxononanoate + CO2 + Coenzyme A  (cytosol)
   Genes: k141_36_79 or k141_40_166 or k141_94_46

75. Adenosylmethionine-8-amino-7-oxononanoate transaminase, EC 2.6.1.62
   8-Amino-7-oxononanoate + S-Adenosyl-L-methionine ⇌ S-Adenosyl-4-methylthio-2-oxobutanoate + 7,8-Diaminononanoate  (cytosol)
   Genes: k141_40_168

76. Dethiobiotin synthase, EC 6.3.3.3
   ATP + CO2 + 7,8-Diaminononanoate → ADP + Dethiobiotin + 3 H+ + Phosphate  (cytosol)
   Genes: k141_40_164 or k141_70_54

77. Biotin synthase (ala-L producing)
   L-Cysteine + Dethiobiotin ⇌ L-Alanine + Biotin + 2 H+  (cytosol)
   Genes: k141_40_167

78. Biotin synthase, EC 2.8.1.6
   Dethiobiotin + 2 Sulfur ⇌ Biotin + Hydrogen sulfide  (cytosol)
   Genes: k141_40_167

79. Biotin synthase, EC 2.8.1.6
   S-Adenosyl-L-methionine + Dethiobiotin + Sulfur → Biotin + 5'-Deoxyadenosine + H+ + L-Methionine  (cytosol)
   Genes: k141_40_167

80. DTBTST
   2 S-Adenosyl-L-methionine + Dethiobiotin + Sulfur → Biotin + 2 5'-Deoxyadenosine + 2 L-Methionine  (cytosol)
   Genes: k141_40_167

81. 2-succinyl-5-enolpyruvyl-6-hydroxy-3-cyclohexene-1-carboxylate synthase, EC 2.2.1.9
   2-Oxoglutarate + H+ + Isochorismate → 2-succinyl-5-enolpyruvyl-6-hydroxy-3-cyclohexene-1-carboxylate + CO2  (cytosol)
   Genes: k141_48_89

82. 2-succinyl-6-hydroxy-2,4-cyclohexadiene 1-carboxylate synthase, EC 4.2.99.20
   2-succinyl-5-enolpyruvyl-6-hydroxy-3-cyclohexene-1-carboxylate → 2-Succinyl-6-hydroxy-2,4-cyclohexadiene-1-carboxylate + Pyruvate  (cytosol)
   Genes: k141_48_89 or k141_48_90

83. 4-Hydroxy-L-threonine synthase, EC 4.2.3.1
   H2O + O-Phospho-4-hydroxy-L-threonine → 4-Hydroxy-L-threonine + Phosphate  (cytosol)
   Genes: k141_84_36

84. 4-Hydroxy-L-threonine kinase, EC 2.7.1
   4-Hydroxy-L-threonine + ATP → ADP + H+ + O-Phospho-4-hydroxy-L-threonine  (cytosol)
   Genes: k141_84_35

85. 4-amino-4-deoxychorismate synthase, EC 2.6.1.85
   Chorismate + L-Glutamine → 4-amino-4-deoxychorismate + L-Glutamate  (cytosol)
   Genes: k141_17_161 or k141_70_308 or (k141_17_161 and k141_70_308)

86. 4-aminobenzoate synthase, EC 4.1.3.38
   4-amino-4-deoxychorismate → 4-Aminobenzoate + H+ + Pyruvate  (cytosol)
   Genes: k141_17_161 or k141_51_191 or k141_51_192 or k141_55_111 or k141_70_308

87. Adenosyl cobinamide kinase, EC 2.7.1.156
   Adenosyl cobinamide + ATP → Adenosyl cobinamide phosphate + ADP + H+  (cytosol)
   Genes: k141_51_201 or k141_62_29

88. 4-amino-2-methyl-5-phosphomethylpyrimidine synthetase
   5-amino-1-(5-phospho-D-ribosyl)imidazole + H2O + Nicotinamide adenine dinucleotide → 4-Amino-2-methyl-5-phosphomethylpyrimidine + 2 Formate + 3 H+ + Nicotinamide adenine dinucleotide - reduced  (cytosol)
   Genes: k141_72_15

89. Phosphomethylpyrimidine kinase, EC 2.7.4.7
   4-Amino-2-methyl-5-phosphomethylpyrimidine + ATP → 2-Methyl-4-amino-5-hydroxymethylpyrimidine diphosphate + ADP  (cytosol)
   Genes: k141_42_130

90. 2-Methyl-4-amino-5-hydroxymethylpyrimidine diphosphatase
   2-Methyl-4-amino-5-hydroxymethylpyrimidine diphosphate + H2O → 4-Amino-2-methyl-5-phosphomethylpyrimidine + H+ + Phosphate  (cytosol)
   Genes: k141_51_229 or k141_80_57

91. Aspartate 1-decarboxylase, EC 4.1.1.11, 4.1.1.15
   L-Aspartate + H+ → Beta-Alanine + CO2  (cytosol)
   Genes: k141_13_1 or k141_84_167

92. Pantothenate synthase, EC 6.3.2.1
   Beta-Alanine + ATP + (R)-Pantoate → AMP + H+ + (R)-Pantothenate + Diphosphate  (cytosol)
   Genes: k141_84_170

93. Pantothenate kinase, EC 2.7.1.33
   ATP + (R)-Pantothenate → D-4'-Phosphopantothenate + ADP + H+  (cytosol)
   Genes: k141_56_3

94. Phosphopantothenate-cysteine ligase, EC 6.3.2.5
   D-4'-Phosphopantothenate + CTP + L-Cysteine → N-((R)-4-Phosphopantothenoyl)-L-cysteine + CMP + H+ + Diphosphate  (cytosol)
   Genes: k141_36_100

95. Phosphopantothenoylcysteine decarboxylase, EC 4.1.1.36
   N-((R)-4-Phosphopantothenoyl)-L-cysteine + H+ → CO2 + Pantetheine 4'-phosphate  (cytosol)
   Genes: k141_36_100

96. Pantetheine-phosphate adenylyltransferase, EC 2.7.7.3
   ATP + H+ + Pantetheine 4'-phosphate → Dephospho-CoA + Diphosphate  (cytosol)
   Genes: k141_36_95

97. Dephospho-CoA kinase, EC 2.7.1.24
   ATP + Dephospho-CoA → ADP + Coenzyme A + H+  (cytosol)
   Genes: k141_84_137

98. L-aspartate oxidase
   L-Aspartate + Ubiquinone-8 → H+ + Iminoaspartate + Ubiquinol-8  (cytosol)
   Genes: k141_54_181

99. L-aspartate oxidase, EC 1.5.99
   L-Aspartate + Fumarate → H+ + Iminoaspartate + Succinate  (cytosol)
   Genes: k141_54_181

100. L-aspartate oxidase, EC 1.4.3.16
   L-Aspartate + O2 → Hydrogen peroxide + H+ + Iminoaspartate  (cytosol)
   Genes: k141_54_181

101. 6-carboxyhexanoate-CoA ligase, EC 6.2.1.14
   ATP + Coenzyme A + Pimelate → AMP + Pimeloyl-CoA + Diphosphate  (cytosol)

102. Chorismate pyruvate lyase, EC 4.1.3.40
   Chorismate → 4-Hydroxybenzoate + Pyruvate  (cytosol)
   Genes: k141_51_191 or k141_55_111

103. Cob I yrinate a c diamide adenosyltransferase 1
   ATP + Cob-I-yrinate-a-c-diamide + H+ ⇌ Adenosyl-cobyrinate-a-c-diamide + Inorganic triphosphate  (cytosol)
   Genes: k141_51_515

104. Cob I yrinate a c diamide adenosyltransferase 2
   ATP + Cob-I-yrinate-a-c-diamide + H2O → Adenosyl-cobyrinate-a-c-diamide + Phosphate + Diphosphate  (cytosol)
   Genes: k141_54_78

105. 3,4-Dihydroxy-2-butanone-4-phosphate synthase, EC 4.1.99.12
   D-Ribulose 5-phosphate → 3,4-dihydroxy-2-butanone 4-phosphate + Formate  (cytosol)
   Genes: k141_47_58 or k141_51_524

106. Riboflavin synthase, EC 2.5.1.78, 2.5.1.9
   4-(1-D-Ribitylamino)-5-aminouracil + 3,4-dihydroxy-2-butanone 4-phosphate → 6,7-Dimethyl-8-(1-D-ribityl)lumazine + 2 H2O + Phosphate  (cytosol)
   Genes: k141_70_124 or k141_80_88 or (k141_70_124 and k141_80_88)

107. Riboflavin synthase, EC 2.5.1.9
   2 6,7-Dimethyl-8-(1-D-ribityl)lumazine → 4-(1-D-Ribitylamino)-5-aminouracil + Riboflavin C17H20N4O6  (cytosol)
   Genes: k141_70_124 or k141_80_88 or (k141_70_124 and k141_80_88)

108. Flavin reductase, EC 1.5.1.30, 1.5.1.41
   H+ + Nicotinamide adenine dinucleotide phosphate - reduced + Riboflavin C17H20N4O6 → Nicotinamide adenine dinucleotide phosphate + Reduced riboflavin  (cytosol)
   Genes: k141_79_93 or (k141_16_125 and k141_16_126)

109. Flavin reductase (NAD), EC 1.5.1.36, 1.5.1.41
   H+ + Nicotinamide adenine dinucleotide - reduced + Riboflavin C17H20N4O6 → Nicotinamide adenine dinucleotide + Reduced riboflavin  (cytosol)
   Genes: k141_79_93 or k141_80_195

110. Riboflavin kinase, EC 2.7.1.26
   ATP + Riboflavin C17H20N4O6 → ADP + FMN C17H19N4O9P + H+  (cytosol)
   Genes: k141_84_56

111. FMN adenylyltransferase, EC 2.7.7.2
   ATP + FMN C17H19N4O9P + H+ → Flavin adenine dinucleotide oxidized + Diphosphate  (cytosol)
   Genes: k141_84_56

112. FMN reductase, EC 1.5.1.-, 1.5.1.36, 1.5.1.39, 1.5.1.41, 1.5.1.42
   FMN C17H19N4O9P + H+ + Nicotinamide adenine dinucleotide - reduced → Reduced FMN + Nicotinamide adenine dinucleotide  (cytosol)
   Genes: k141_12_47 or k141_51_57 or k141_79_93 or k141_80_195

113. FMN reductase, EC 1.5.1.-, 1.5.1.38, 1.5.1.39
   FMN C17H19N4O9P + H+ + Nicotinamide adenine dinucleotide phosphate - reduced → Reduced FMN + Nicotinamide adenine dinucleotide phosphate  (cytosol)
   Genes: k141_51_57 or k141_79_93 or (k141_16_125 and k141_16_126)

114. 2 3 dihydroxybenzoylserine hydrolase
   2,3-dihydroxybenzoylserine + H2O → 2,3-Dihydroxybenzoate + L-Serine  (cytosol)

115. 2,3-dihydro-2,3-dihydroxybenzoate dehydrogenase, EC 1.3.1.28
   2,3-Dihydro-2,3-dihydroxybenzoate + Nicotinamide adenine dinucleotide ⇌ 2,3-Dihydroxybenzoate + H+ + Nicotinamide adenine dinucleotide - reduced  (cytosol)
   Genes: k141_51_188 or k141_91_140

116. 2,3-dihydroxybenzoate adenylate synthase, EC 2.7.7.58
   2,3-Dihydroxybenzoate + ATP + H+ → (2,3-Dihydroxybenzoyl)adenylate + Diphosphate  (cytosol)
   Genes: k141_91_142

117. Enterochelin synthase
   3 (2,3-Dihydroxybenzoyl)adenylate + 3 L-seryl-AMP → 6 AMP + Enterochelin + 10 H+  (cytosol)
   Genes: k141_91_154

118. (L-seryl)adenylate synthase
   ATP + H+ + L-Serine ⇌ Diphosphate + L-seryl-AMP  (cytosol)
   Genes: k141_91_150

119. Dihydromonapterin reductase
   Dihydromonapterin + H+ + Nicotinamide adenine dinucleotide phosphate - reduced → Nicotinamide adenine dinucleotide phosphate + Tetrahydromonapterin  (cytosol)
   Genes: k141_70_67

120. 1-Deoxy-D-xylulose kinase, EC 2.7.1
   ATP + 1-deoxy-D-xylulose → ADP + 1-deoxy-D-xylulose 5-phosphate + H+  (cytosol)
   Genes: k141_36_26

121. Erythrose 4-phosphate dehydrogenase, EC 1.2.1.72
   D-Erythrose 4-phosphate + H2O + Nicotinamide adenine dinucleotide ⇌ 4-Phospho-D-erythronate + 2 H+ + Nicotinamide adenine dinucleotide - reduced  (cytosol)
   Genes: k141_70_281 or k141_78_106

122. Erythronate 4-phosphate (4per) dehydrogenase, EC 1.1.1.290
   4-Phospho-D-erythronate + Nicotinamide adenine dinucleotide ⇌ H+ + Nicotinamide adenine dinucleotide - reduced + 2-Oxo-3-hydroxy-4-phosphobutanoate  (cytosol)
   Genes: k141_48_37 or k141_78_95

123. FAD reductase, EC 1.5.1.36, 1.5.1.37, 1.5.1.45
   Flavin adenine dinucleotide oxidized + H+ + Nicotinamide adenine dinucleotide - reduced → Flavin adenine dinucleotide reduced + Nicotinamide adenine dinucleotide  (cytosol)
   Genes: k141_79_93

124. FAD reductase, EC 1.5.1.30, 1.5.1.45
   Flavin adenine dinucleotide oxidized + H+ + Nicotinamide adenine dinucleotide phosphate - reduced → Flavin adenine dinucleotide reduced + Nicotinamide adenine dinucleotide phosphate  (cytosol)
   Genes: k141_16_125 and k141_16_126

125. GDP diphosphokinase, EC 2.7.6.5
   ATP + GDP → AMP + H+ + Guanosine 3',5'-bis(diphosphate)  (cytosol)
   Genes: k141_16_150 or k141_36_110

126. Guanosine-3',5'-bis(diphosphate) 3'-diphosphatase, EC 3.1.7.2
   H2O + Guanosine 3',5'-bis(diphosphate) → GDP + Diphosphate  (cytosol)
   Genes: k141_16_148 or k141_36_110

127. Glutathione hydralase (periplasmic), EC 3.4.19.13
   Reduced glutathione + H2O → Cys Gly + L-Glutamate  (periplasm)
   Genes: k141_17_83

128. GTP cyclohydrolase I, EC 3.5.4.16
   GTP + H2O → 2-Amino-4-hydroxy-6-(erythro-1,2,3-trihydroxypropyl)dihydropteridine triphosphate + Formate + H+  (cytosol)
   Genes: k141_42_80 or k141_84_179

129. Dihydroneopterin triphosphate pyrophosphatase, EC 3.6.1.67
   2-Amino-4-hydroxy-6-(erythro-1,2,3-trihydroxypropyl)dihydropteridine triphosphate + H2O → Dihydroneopterin monophosphate + H+ + Diphosphate  (cytosol)
   Genes: k141_70_261 or k141_78_32 or k141_79_53 or k141_80_17 or k141_84_134 or k141_96_7

130. Dihydroneopterin monophosphate dephosphorylase, EC 3.6.1.-
   Dihydroneopterin monophosphate + H2O → Dihydroneopterin + Phosphate  (cytosol)
   Genes: k141_78_32 or k141_79_53 or k141_80_119 or k141_80_17 or k141_96_7

131. Dihydroneopterin aldolase reversible, EC 4.1.2.25
   Dihydroneopterin ⇌ 6-hydroxymethyl dihydropterin + Glycolaldehyde  (cytosol)
   Genes: k141_12_23 or k141_47_69

132. 6-hydroxymethyl-dihydropterin pyrophosphokinase, EC 2.7.6.3
   6-hydroxymethyl dihydropterin + ATP → 6-hydroxymethyl-dihydropterin pyrophosphate + AMP + H+  (cytosol)
   Genes: k141_47_175 or k141_84_179

133. GTP cyclohydrolase II (25drapp), EC 3.5.4.25
   GTP + 3 H2O → 2,5-Diamino-6-(ribosylamino)-4-(3H)-pyrimidinone 5'-phosphate + Formate + 2 H+ + Diphosphate  (cytosol)
   Genes: k141_47_58 or k141_51_524

134. Diaminohydroxyphosphoribosylaminopryrimidine deaminase (25drapp), EC 3.5.4.26
   2,5-Diamino-6-(ribosylamino)-4-(3H)-pyrimidinone 5'-phosphate + H2O + H+ → 5-Amino-6-(5'-phosphoribosylamino)uracil + Ammonium  (cytosol)
   Genes: k141_80_89

135. 5-amino-6-(5-phosphoribosylamino)uracil reductase, EC 1.1.1.193
   5-Amino-6-(5'-phosphoribosylamino)uracil + H+ + Nicotinamide adenine dinucleotide phosphate - reduced → 5-Amino-6-(5'-phosphoribitylamino)uracil + Nicotinamide adenine dinucleotide phosphate  (cytosol)
   Genes: k141_80_89

136. Pyrimidine phosphatase, EC 3.1.3.-, 3.1.3.104
   5-Amino-6-(5'-phosphoribitylamino)uracil + H2O → 4-(1-D-Ribitylamino)-5-aminouracil + Phosphate  (cytosol)
   Genes: k141_40_99 or k141_55_141 or k141_79_44 or k141_80_88

137. GTP diphosphokinase, EC 2.7.6.5
   ATP + GTP → AMP + Guanosine 3'-diphosphate 5'-triphosphate + H+  (cytosol)
   Genes: k141_16_150 or k141_36_110

138. Guanosine 3'-diphosphate 5'-triphosphate 3'-diphosphatase, EC 3.1.7.2
   Guanosine 3'-diphosphate 5'-triphosphate + H2O → GTP + Diphosphate  (cytosol)
   Genes: k141_16_148 or k141_36_110

139. Guanosine-5'-triphosphate,3'-diphosphate diphosphatase, EC 3.6.1.11, 3.6.1.40
   Guanosine 3'-diphosphate 5'-triphosphate + H2O → H+ + Phosphate + Guanosine 3',5'-bis(diphosphate)  (cytosol)
   Genes: k141_54_111 or k141_79_13

140. Hydroxyethylthiazole kinase, EC 2.7.1.50
   4-Methyl-5-(2-hydroxyethyl)-thiazole + ATP → 4-Methyl-5-(2-phosphoethyl)-thiazole + ADP + H+  (cytosol)
   Genes: k141_42_129 or k141_80_79

141. Hydroxymethylpyrimidine kinase (ATP), EC 2.7.1.49
   4-Amino-5-hydroxymethyl-2-methylpyrimidine + ATP → 4-Amino-2-methyl-5-phosphomethylpyrimidine + ADP + H+  (cytosol)
   Genes: k141_42_130 or k141_54_44 or k141_54_49 or k141_70_98

142. Isochorismate synthase, EC 5.4.4.2
   Chorismate ⇌ Isochorismate  (cytosol)
   Genes: k141_48_88 or k141_91_143

143. Isochorismatase, EC 3.3.2.1
   H2O + Isochorismate → 2,3-Dihydro-2,3-dihydroxybenzoate + Pyruvate  (cytosol)
   Genes: k141_91_141

144. Lipoate-ATP adenylate transferase, EC 2.7.7.63, 6.3.1.20
   ATP + Lipoate + H+ → Lipoyl-AMP + Diphosphate  (cytosol)
   Genes: k141_84_17

145. Lipoyl-adenylate protein ligase
   Lipoyl-AMP → AMP + Lipoate (protein bound)  (cytosol)
   Genes: k141_84_17

146. 3-methyl-2-oxobutanoate hydroxymethyltransferase, EC 2.1.2.11
   3-Methyl-2-oxobutanoate + H2O + 5,10-Methylenetetrahydrofolate → 2-Dehydropantoate + 5,6,7,8-Tetrahydrofolate  (cytosol)
   Genes: k141_84_171

147. 2-dehydropantoate 2-reductase, EC 1.1.1.169
   2-Dehydropantoate + H+ + Nicotinamide adenine dinucleotide phosphate - reduced → Nicotinamide adenine dinucleotide phosphate + (R)-Pantoate  (cytosol)
   Genes: k141_79_10 or k141_80_78

148. NAD diphosphatase, EC 3.6.1.22, 3.6.1.9
   H2O + Nicotinamide adenine dinucleotide → AMP + 2 H+ + NMN  (cytosol)
   Genes: k141_54_42 or k141_72_17

149. Nicotinamide-nucleotide adenylyltransferase, EC 2.7.7.1, 2.7.7.18
   ATP + H+ + NMN → Nicotinamide adenine dinucleotide + Diphosphate  (cytosol)
   Genes: k141_84_21 or k141_91_99

150. Nicotinamide-nucleotide amidase, EC 3.5.1.42
   H2O + NMN → Ammonium + Nicotinate D-ribonucleotide  (cytosol)
   Genes: k141_16_64

151. NMN nucleosidase, EC 3.2.2.14
   H2O + NMN → H+ + Nicotinamide + Alpha-D-Ribose 5-phosphate  (cytosol)
   Genes: k141_91_89

152. Nicotinamidase, EC 3.5.1.19
   H2O + Nicotinamide → Nicotinate + Ammonium  (cytosol)
   Genes: k141_70_270 or k141_79_73

153. Nicotinic acid mononucleotide pyrophosphorylase, EC 6.3.4.21
   ATP + H2O + Nicotinate + 5-Phospho-alpha-D-ribose 1-diphosphate → ADP + Nicotinate D-ribonucleotide + Phosphate + Diphosphate  (cytosol)
   Genes: k141_40_8

154. NAD kinase, EC 2.7.1.23
   ATP + Nicotinamide adenine dinucleotide → ADP + H+ + Nicotinamide adenine dinucleotide phosphate  (cytosol)
   Genes: k141_16_21

155. NAD nucleosidase, EC 3.2.2.5, 3.2.2.6, 3.5.1.-
   H2O + Nicotinamide adenine dinucleotide → ADPribose + H+ + Nicotinamide  (cytosol)

156. NAD synthase (nh3), EC 6.3.1.5, 6.3.5.1
   ATP + Deamino-NAD+ + Ammonium → AMP + H+ + Nicotinamide adenine dinucleotide + Diphosphate  (cytosol)
   Genes: k141_70_242

157. Nmn hydrolysis, EC 3.1.3.-, 3.1.3.5
   H2O + NMN → Phosphate + N Ribosylnicotinamide  (extracellular space)
   Genes: k141_16_127

158. Pyridoxamine kinase, EC 2.7.1.35
   ATP + Pyridoxamine → ADP + H+ + Pyridoxamine 5'-phosphate  (cytosol)
   Genes: k141_54_49 or k141_70_98

159. Ribosylnicotinamide kinase, EC 2.7.1.22
   ATP + N Ribosylnicotinamide → ADP + H+ + NMN  (cytosol)
   Genes: k141_84_21

160. L threonine phosphate decarboxylase, EC 4.1.1.81
   H+ + L-Threonine O-3-phosphate → D-1-Aminopropan-2-ol O-phosphate + CO2  (cytosol)
   Genes: k141_42_204

161. Thiamine kinase, EC 2.7.1.89
   ATP + Thiamin → ADP + H+ + Thiamin monophosphate  (cytosol)
   Genes: k141_51_201

162. Tyrosine lyase, EC 4.1.99.19
   S-Adenosyl-L-methionine + Nicotinamide adenine dinucleotide phosphate - reduced + L-Tyrosine → P-Cresol + 5'-Deoxyadenosine + Dehydroglycine + H+ + L-Methionine + Nicotinamide adenine dinucleotide phosphate  (cytosol)
   Genes: k141_72_11

163. Fe(III) reduction
   Flavin adenine dinucleotide reduced + 2 Iron (Fe3+) → Flavin adenine dinucleotide oxidized + 2 Fe2+ + 2 H+  (cytosol)
   Genes: k141_79_93

164. Iron-sulfur cluster repair
   [3Fe-4S] damaged iron-sulfur cluster + Fe2+ → [4Fe-4S] iron-sulfur cluster  (cytosol)
   Genes: k141_66_51

165. Iron-sulfur cluster damage (nitrous oxide, spontaneous)
   2 [4Fe-4S] iron-sulfur cluster + 2 H+ + 2 Nitric oxide → 2 [3Fe-4S] damaged iron-sulfur cluster + 2 Iron (Fe3+) + H2O + Nitrous oxide  (cytosol)
   Genes: none (spontaneous)

Subsystem: Cofactor and Prosthetic Group Biosynthesis